Gut microbiome atlas model msp_0468: Carbon fixation in photosynthetic organisms
Organism: Firmicutes bacterium CAG:41 / [Clostridium] sp. 2789STDY5834935 & sp. 2789STDY5608853 (metagenomic species pangenome msp_0468)
3 reactions.
The model file names no subsystems; reactions are grouped by the subsystem or pathway that their identifiers have in BiGG, VMH, KEGG or MetaCyc, so a group may be only a fragment of its pathway.

- Phosphate + H+ + D-fructose-6-phosphate → H2O + Acetylphosphate + D-Erythrose4-phosphate in the cytosol. D-Fructose-6-phosphate D-erythrose-4-phosphate-lyase (EC 4.1.2.9, 4.1.2.22), no gene assigned.
- D-fructose-6-phosphate + Glyceraldehyde3-phosphate ⇌ D-Xylulose5-phosphate + D-Erythrose4-phosphate in the cytosol. D-Fructose 6-phosphate:D-glyceraldehyde-3-phosphate glycolaldehyde (EC 2.2.1.1), no gene assigned.
- Sedoheptulose 1,7-bisphosphate ⇌ Glycerone-phosphate + D-Erythrose4-phosphate in the cytosol. Sedoheptulose 1,7-bisphosphate D-glyceraldehyde-3-phosphate-lyase (EC 4.1.2.13), no gene assigned.